419015.54 (emmamglass/ProbioticsAndWomensHealth): Fructose and mannose metabolism
Organism: Alloscardovia omnicolens
4 reactions and 4 genes.
The model file names no subsystems; reactions are grouped by the subsystem or pathway that their identifiers have in BiGG, VMH, KEGG or MetaCyc, so a group may be only a fragment of its pathway.
The model names genes by KEGG entries, such as plap:EAO79_07795. These are probably homologs, not this organism's own genes.

reaction | equation | compartment | EC | gene rule | PMID
D-Mannose 6-phosphate 1,6-phosphomutase | D-Mannose1-phosphate <=> D-mannose-6-phosphate | cytosol | 5.4.2.8 | plap:EAO79_07795 | -
D-Fructose 1-phosphate D-glyceraldehyde-3-phosphate-lyase | D-fructose-1-phosphate <=> D-Glyceraldehyde + Glycerone-phosphate | cytosol | 4.1.2.13 | bla:BLA_0119 | -
alpha-D-Glucose aldose-ketose-isomerase | ALPHA-D-GLUCOSE <=> D-Fructose | cytosol | 5.3.1.5 | badl:BADO_0427 | -
ATP:D-fructose 6-phosphotransferase | ATP + D-Fructose <=> ADP + H+ + 6-O-phosphonato-beta-D-fructofuranose | cytosol | 2.7.1.1, 2.7.1.4 | btp:D805_0648 | -